AGORA2 Bacillus cereus ATCC 10876: Terpenoid backbone biosynthesis
Organism: Bacillus cereus ATCC 10876
18 reactions and 21 genes.

- Glyceraldehyde 3-phosphate + H+ + Pyruvate → CO2 + 1-deoxy-D-xylulose 5-phosphate in the cytosol. 1-deoxy-D-xylulose 5-phosphate synthase (EC 4.1.3.37), encoded by 526980.3.5378.peg.
- 1-deoxy-D-xylulose 5-phosphate + H+ + NADPH ⇌ 2-C-methyl-D-erythritol 4-phosphate + NADP+ in the cytosol. 1-deoxy-D-xylulose reductoisomerase, reversible (EC 1.1.1.267), encoded by (DJ50_RS09150 or DJ50_RS14325) or (WP_000241793.1 or WP_000790374.1).
- 2-C-methyl-D-erythritol 4-phosphate + CTP + H+ → 4-(cytidine 5-diphospho)-2-C-methyl-D-erythritol + Diphosphate in the cytosol. 2-C-methyl-D-erythritol 4-phosphate cytidylyltransferase (EC 2.7.7.60), encoded by DJ50_RS30100 or WP_000288286.1.
- 4-(cytidine 5-diphospho)-2-C-methyl-D-erythritol + ATP → 2-phospho-4-(cytidine 5-diphospho)-2-C-methyl-D-erythritol + ADP + H+ in the cytosol. 4-(cytidine 5-diphospho)-2-C-methyl-D-erythritol kinase (EC 2.7.1.148), encoded by DJ50_RS00140.
- 2-phospho-4-(cytidine 5-diphospho)-2-C-methyl-D-erythritol → 2-C-methyl-D-erythritol 2,4-cyclodiphosphate + CMP in the cytosol. 2-C-methyl-D-erythritol 2,4-cyclodiphosphate synthase (EC 4.6.1.12), encoded by DJ50_RS30105 or WP_000488388.1.
- 2-C-methyl-D-erythritol 2,4-cyclodiphosphate + NADH → 1-hydroxy-2-methyl-2-(E)-butenyl 4-diphosphate + H2O + NAD+ in the cytosol. 2C-methyl-D-erythritol 2,4 cyclodiphosphate dehydratase (EC 1.17.7.1), encoded by DJ50_RS06480.
- 1-hydroxy-2-methyl-2-(E)-butenyl 4-diphosphate + H+ + NADH → Dimethylallyl diphosphate + H2O + NAD+ in the cytosol. 1-hydroxy-2-methyl-2-(E)-butenyl 4-diphosphate reductase (dmpp) (EC 1.17.1.2), encoded by WP_000706660.1 or DJ50_RS06435.
- 1-hydroxy-2-methyl-2-(E)-butenyl 4-diphosphate + H+ + NADPH ⇌ Dimethylallyl diphosphate + H2O + NADP+ in the cytosol. 4-hydroxy-3-methylbut-2-enyl diphosphate reductase (NADP), reversible (EC 1.17.1.2), encoded by WP_000706660.1 or DJ50_RS06435.
- Dimethylallyl diphosphate + Leachianone G ⇌ Diphosphate + Sophoraflavanone G in the cytosol. dimethylallyl-diphosphate:leachianone-G 2-dimethylallyltransferase, encoded by DJ50_RS09915.
- Dimethylallyl diphosphate + Naringenin ⇌ Flavaprenin + Diphosphate in the cytosol. dimethylallyl-diphosphate:naringenin 8-dimethylallyltransferase, encoded by DJ50_RS14980 or DJ50_RS03550 or WP_000536354.1.
- 1-hydroxy-2-methyl-2-(E)-butenyl 4-diphosphate + H+ + NADH → H2O + Isopentenyl diphosphate + NAD+ in the cytosol. 1-hydroxy-2-methyl-2-(E)-butenyl 4-diphosphate reductase (ipdp) (EC 1.17.1.2), encoded by DJ50_RS06435 or WP_000706660.1.
- 2-trans,6-trans,10-trans-geranylgeranyl diphosphate(3-) + Isopentenyl diphosphate → all-trans-Pentaprenyl diphosphate + Diphosphate in the cytosol. geranylgeranyltranstransferase (EC 2.5.1.81), encoded by (WP_000776077.1 or DJ50_RS23220) or DJ50_RS23230.
- Isopentenyl diphosphate + all-trans-Pentaprenyl diphosphate → all-trans-Hexaprenyl diphosphate + Diphosphate in the cytosol. trans-pentaprenyltranstransferase (EC 2.5.1.90), encoded by (DJ50_RS23220 or WP_000776077.1) or DJ50_RS23230.
- all-trans-Hexaprenyl diphosphate + Isopentenyl diphosphate → all-trans-Heptaprenyl diphosphate + Diphosphate in the cytosol. trans-hexaprenyltranstransferase (EC 2.5.1.30), encoded by DJ50_RS23230 and (DJ50_RS23220 or WP_000776077.1).
- all-trans-Heptaprenyl diphosphate + Isopentenyl diphosphate → all-trans-Octaprenyl diphosphate + Diphosphate in the cytosol. all-trans-Heptaprenyltransferase (EC 2.5.1.90), no gene assigned.
- Farnesyl diphosphate + 4 Isopentenyl diphosphate → all-trans-Heptaprenyl diphosphate + 4 Diphosphate in the cytosol. prenyl transferase (EC 2.5.1.30), no gene assigned.
- 1-hydroxy-2-methyl-2-(E)-butenyl 4-diphosphate + H+ + NADPH → H2O + Isopentenyl diphosphate + NADP+ in the cytosol. isopentenyl-diphosphateNAD(P)+ oxidoreductase (EC 1.17.1.2), encoded by DJ50_RS06435 or WP_000706660.1.
- H2O + O2 + Prenyl-L-cysteine → L-cysteine + Hydrogen peroxide + Prenal in the cytosol. S-prenyl-L-cysteine:oxygen oxidoreductase, encoded by WP_001291881.1.